One subsystem of Path2Models BMID000000140483, a genome-scale metabolic model of Yersinia pseudotuberculosis serotype IB (strain PB1/+): 2 reactions and 2 genes.
The model assigns no subsystems; reactions are grouped by the KEGG pathway of their KEGG reaction, so a group may be only a fragment of its pathway. Arrows are two-way because the pipeline did not curate directions.

1. 1-hydroxymethylnaphthalene:NAD+ oxidoreductase, EC 1.1.1.1
   H(+) + NADH(2-) + 1-naphthaldehyde <-> (1-naphthyl)methanol + NAD(+)  (intracellular)
   Genes: YPTS_1627 or YPTS_2171

2. (2-naphthyl)methanol:NAD+ oxidoreductase, EC 1.1.1.1, 1.1.1.90
   H(+) + NADH(2-) + 2-naphthaldehyde <-> (2-naphthyl)methanol + NAD(+)  (intracellular)
   Genes: YPTS_1627 or YPTS_2171

Subsystem: Naphthalene degradation